Urea cycle in Enterococcus faecalis ATCC 29200
Subsystem of AGORA2 Enterococcus faecalis ATCC 29200, a genome-scale metabolic model of Enterococcus faecalis ATCC 29200, version 2.01. It holds 6 reactions and 8 genes.

- L-Glutamate 5-semialdehyde → 1-Pyrroline-5-carboxylate + Water + proton in the cytosol. L-Glutamate 5-Semialdehyde Dehydratase (Spontaneous), no gene assigned.
- L-arginine + Glycine ⇌ guanidinoacetic acid + Ornithine in the cytosol. Glycine Amidinotransferase, Cytosolic (EC 2.1.4.1), encoded by UMK_RS04280.
- Carbamoyl phosphate + Ornithine ⇌ L-citrulline + proton + hydrogenphosphate in the cytosol. ornithine carbamoyltransferase (EC 2.1.3.3), encoded by 525271.4.1139_21.peg or 525271.4.2424_21.peg.
- L-citrulline + Water + 2 proton → Carbon dioxide + Ammonium + Ornithine in the cytosol. L Citrulline N5 carbamoyldihydrolase, encoded by WP_002355428.1 or WP_002367364.1 or UMK_RS06525.
- proton + Ornithine → Carbon dioxide + Putrescine in the cytosol. Ornithine Decarboxylase (EC 4.1.1.17), encoded by WP_002357666.1 or UMK_RS11100.
- S-Adenosylmethioninamine + Putrescine → 5-Methylthioadenosine + proton + Spermidine in the cytosol. Spermidine Synthase (EC 2.5.1.16), no gene assigned.

Genes: WP_002355428.1, WP_002367364.1, UMK_RS06525, UMK_RS04280, 525271.4.1139_21.peg, 525271.4.2424_21.peg, WP_002357666.1, UMK_RS11100